A KEGG organism pathway
Organism: Synechococcus sp. KORDI-52 (Prokaryotes > Bacteria > Cyanobacteriota > Synechococcus)
The steps and any description are KEGG's general ones. This genome's genes are matched to them by orthology.

[Reactions]
* D-Glucose 1-phosphate => dTDP-glucose. dTTP + D-Glucose 1-phosphate <=> Diphosphate + dTDP-glucose (R02328, EC 2.7.7.24). Catalysed by glucose-1-phosphate thymidylyltransferase: KR52_06105.
* dTDP-glucose => dTDP-4-oxo-6-deoxy-D-glucose. dTDP-glucose <=> dTDP-4-oxo-6-deoxy-D-glucose + H2O (R06513, EC 4.2.1.46). Catalysed by dTDP-glucose 4,6-dehydratase: KR52_06090.

[Compounds on the reference map, across all species]
D-Glucose 1-phosphate; dTDP-glucose; dTDP-4-amino-4,6-dideoxy-D-glucose; Acarbose; dTDP-4-oxo-6-deoxy-D-glucose; Validamycin A; 2-epi-5-epi-Valiolone; 2-epi-5-epi-Valiolone 7-phosphate; 5-epi-Valiolone 7-phosphate; 5-epi-Valiolone; 2-Keto-5-epi-valiolone; Valienone; Valienone 7-phosphate; Salbostatin; Cetoniacytone A; Validoxylamine A; alpha-D-Sedoheptulopyranose 7-phosphate; Acarbose 7IV-phosphate; 5-epi-Valiolol 7-phosphate; 1-epi-Valienol 7-phosphate; 1,7-Diphospho-1-epi-valienol; NDP-1-epi-valienol 7-phosphate; dTDP-acarviose-7-phosphate; 1-epi-Valienol 1-phosphate; NDP-1-epi-valienol; Salbostatin 6'-phosphate; Validamine 7-phosphate; Validone 7-phosphate; Validoxylamine A 7'-phosphate; 2-Amino-5-epi-valiolone; 2-Aminovalienone; Cetoniacytone B; Validamycin B; Valienol 1-phosphate; GDP-valienol; Valienol 7-phosphate

This pathway is Acarbose and validamycin biosynthesis - Synechococcus sp. KORDI-52.
KEGG pathway synd00525
Class: Metabolism > Biosynthesis of other secondary metabolites

[Related pathways]
* Pentose phosphate pathway; Amino sugar and nucleotide sugar metabolism
